Purine and Pyrimidine Biosynthesis in Achromobacter xylosoxidans
Subsystem of Achromobacter xylosoxidans PCF1_G1387 (cristalzucsd/Achromobacter_xylosoxidans), a genome-scale metabolic model of Achromobacter xylosoxidans. It holds 27 reactions and 22 genes.
The model file names no subsystems; reactions are grouped by the subsystem or pathway that their identifiers have in BiGG, VMH, KEGG or MetaCyc, so a group may be only a fragment of its pathway.

1. Dihydroorotase, EC 3.5.2.3
   (S)-Dihydroorotate + H2O ⇌ H+ + N-Carbamoyl-L-aspartate  (cytoplasm)
   Genes: fig|222.276.peg.3164

2. Orotidine-5'-phosphate decarboxylase, EC 4.1.1.23
   H+ + Orotidine 5'-phosphate → UMP + CO2  (cytoplasm)
   Genes: fig|222.276.peg.4788

3. Orotate phosphoribosyltransferase, EC 2.4.2.10
   Orotidine 5'-phosphate + Diphosphate ⇌ 5-Phospho-alpha-D-ribose 1-diphosphate + Orotate  (cytoplasm)
   Genes: fig|222.276.peg.4303

4. Glutamine phosphoribosyldiphosphate amidotransferase, EC 2.4.2.14
   L-Glutamine + H2O + 5-Phospho-alpha-D-ribose 1-diphosphate → Diphosphate + L-Glutamate + 5-Phospho-beta-D-ribosylamine  (cytoplasm)
   Genes: fig|222.276.peg.1483 or fig|222.276.peg.1483

5. Phosphoribosylglycinamide synthase, EC 6.3.4.13
   ATP + Glycine + 5-Phospho-beta-D-ribosylamine ⇌ H+ + ADP + Phosphate + N1-(5-Phospho-D-ribosyl)glycinamide  (cytoplasm)
   Genes: fig|222.276.peg.2045

6. GAR transformylase-T, EC 2.1.2.-
   ATP + Formate + N1-(5-Phospho-D-ribosyl)glycinamide → H+ + ADP + Phosphate + N2-Formyl-N1-(5-phospho-D-ribosyl)glycinamide  (cytoplasm)
   Genes: fig|222.276.peg.4339

7. Phosphoribosylformylglycinamidine synthase, EC 6.3.5.3
   ATP + L-Glutamine + H2O + N2-Formyl-N1-(5-phospho-D-ribosyl)glycinamide → 2-(Formamido)-N1-(5-phospho-D-ribosyl)acetamidine + H+ + ADP + Phosphate + L-Glutamate  (cytoplasm)
   Genes: fig|222.276.peg.390 or fig|222.276.peg.390

8. Phosphoribosylaminoimidazole synthase, EC 6.3.3.1
   2-(Formamido)-N1-(5-phospho-D-ribosyl)acetamidine + ATP → 2 H+ + ADP + 5-amino-1-(5-phospho-D-ribosyl)imidazole + Phosphate  (cytoplasm)
   Genes: fig|222.276.peg.3063

9. Phosphoribosylaminoimidazole carboxylase, EC 6.3.4.18
   5-amino-1-(5-phospho-D-ribosyl)imidazole + ATP + Bicarbonate → H+ + ADP + Phosphate + 5-phosphoribosyl-5-carboxyaminoimidazole  (cytoplasm)
   Genes: fig|222.276.peg.5201

10. Phosphoribosylaminoimidazole carboxylase (mutase rxn), EC 5.4.99.18
   5-amino-1-(5-phospho-D-ribosyl)imidazole-4-carboxylate ⇌ 5-phosphoribosyl-5-carboxyaminoimidazole  (cytoplasm)
   Genes: fig|222.276.peg.5200

11. Phosphoribosylglycinamide formyltransferase, EC 2.1.2.2
   10-Formyltetrahydrofolate + N1-(5-Phospho-D-ribosyl)glycinamide ⇌ H+ + 5,6,7,8-Tetrahydrofolate + N2-Formyl-N1-(5-phospho-D-ribosyl)glycinamide  (cytoplasm)
   Genes: fig|222.276.peg.246

12. Phosphoribosylaminoimidazolecarboxamide formyltransferase, EC 2.1.2.3
   10-Formyltetrahydrofolate + 5-Amino-1-(5-Phospho-D-ribosyl)imidazole-4-carboxamide ⇌ 5,6,7,8-Tetrahydrofolate + 5-Formamido-1-(5-phospho-D-ribosyl)imidazole-4-carboxamide  (cytoplasm)
   Genes: fig|222.276.peg.2973

13. IMP cyclohydrolase, EC 2.1.2.3, 3.5.4.10
   IMP + H2O ⇌ 5-Formamido-1-(5-phospho-D-ribosyl)imidazole-4-carboxamide  (cytoplasm)
   Genes: fig|222.276.peg.2973

14. Dihydoorotic acid dehydrogenase (quinone8)
   (S)-Dihydroorotate + Ubiquinone-8 → Ubiquinol-8 + Orotate  (cytoplasm)
   Genes: fig|222.276.peg.2936

15. CTP synthase (glutamine), EC 6.3.4.2
   ATP + UTP + L-Glutamine + H2O → 2 H+ + CTP + ADP + Phosphate + L-Glutamate  (cytoplasm)
   Genes: fig|222.276.peg.2617

16. Aspartate carbamoyltransferase, EC 2.1.3.2
   L-Aspartate + Carbamoyl phosphate → H+ + Phosphate + N-Carbamoyl-L-aspartate  (cytoplasm)
   Genes: fig|222.276.peg.3389 or fig|222.276.peg.2370

17. Phosphoribosylaminoimidazolesuccinocarboxamide synthase, EC 6.3.2.6
   L-Aspartate + 5-amino-1-(5-phospho-D-ribosyl)imidazole-4-carboxylate + ATP → H+ + ADP + Phosphate + (S)-2-[5-Amino-1-(5-phospho-D-ribosyl)imidazole-4-carboxamido]succinate  (cytoplasm)
   Genes: fig|222.276.peg.5197

18. Adenylosuccinate lyase, EC 4.3.2.2
   (S)-2-[5-Amino-1-(5-phospho-D-ribosyl)imidazole-4-carboxamido]succinate ⇌ 5-Amino-1-(5-Phospho-D-ribosyl)imidazole-4-carboxamide + Fumarate  (cytoplasm)
   Genes: fig|222.276.peg.2307

19. Adenylsuccinate lyase, EC 4.3.2.2
   N6-(1,2-Dicarboxyethyl)-AMP ⇌ Fumarate + AMP  (cytoplasm)
   Genes: fig|222.276.peg.2307

20. Fumarate dependent DHORD, EC 1.3.98.1
   (S)-Dihydroorotate + Fumarate → Orotate + Succinate  (cytoplasm)

21. Purine Nucleoside Phorphoramidase
   GMP-N-?-(N-?-acetyl lysine methyl ester) 5'-phosphoramidate + H2O → N-?-acetyl lysine methyl ester + GMP  (cytoplasm)
   Genes: fig|222.276.peg.3796

22. GMP reductase, EC 1.7.1.7
   2 H+ + GMP + NADPH → IMP + Ammonium + NADP+  (cytoplasm)
   Genes: fig|222.276.peg.542

23. IMP dehydrogenase, EC 1.1.1.205
   IMP + NAD+ + H2O → H+ + Xanthosine 5'-phosphate + NADH  (cytoplasm)
   Genes: fig|222.276.peg.542

24. GMP synthase, EC 6.3.5.2
   ATP + L-Glutamine + Xanthosine 5'-phosphate + H2O → 2 H+ + Diphosphate + L-Glutamate + GMP + AMP  (cytoplasm)
   Genes: fig|222.276.peg.543

25. GMP synthase, EC 6.3.5.2
   Ammonium + ATP + Xanthosine 5'-phosphate → 2 H+ + Diphosphate + GMP + AMP  (cytoplasm)
   Genes: fig|222.276.peg.543

26. Adenylosuccinate synthase, EC 6.3.4.4
   L-Aspartate + IMP + GTP → 2 H+ + Phosphate + GDP + N6-(1,2-Dicarboxyethyl)-AMP  (cytoplasm)
   Genes: fig|222.276.peg.1974

27. Dihydroorotic acid (menaquinone-8)
   (S)-Dihydroorotate + Menaquinone 8 → Menaquinol 8 + Orotate  (cytoplasm)